One subsystem of Genome-scale metabolic model of Lipomyces starkeyi (LabFisUFV/lista-GEM), a genome-scale metabolic model of an organism or community that the file does not name: 33 reactions and 32 genes.

1. alanyl-tRNA synthetase, EC 6.1.1.7
   ATP + L-alanine + tRNA(Ala) → Ala-tRNA(Ala) + AMP + diphosphate  (cytoplasm)
   Genes: ODQ75523.1
   Note: Included by getModelFromHomology

2. amidase, EC 6.3.5.7
   4-guanidinobutanamide + H2O → 4-guanidinobutanoic acid + ammonium  (cytoplasm)
   Genes: ODQ68928.1
   Note: Included by getModelFromHomology

3. arginyl-tRNA synthetase, EC 6.1.1.19
   ATP + L-arginine + tRNA(Arg) → AMP + Arg-tRNA(Arg) + diphosphate  (cytoplasm)
   Genes: ODQ74224.1
   Note: Included by getModelFromHomology

4. arginyl-tRNA synthetase, EC 6.1.1.19
   ATP + L-arginine + tRNA(Arg) → AMP + Arg-tRNA(Arg) + diphosphate  (mitochondrion)
   Genes: ODQ74224.1
   Note: Included by getModelFromHomology

5. Asparaginyl-tRNA synthetase, EC 6.1.1.22
   ATP + L-asparagine + tRNA(Asn) → AMP + Asn-tRNA(Asn) + diphosphate  (cytoplasm)
   Genes: ODQ72525.1
   Note: Included by getModelFromHomology

6. asparaginyl-tRNA synthetase, miotchondrial, EC 6.1.1.22
   ATP + L-asparagine + tRNA(Asn) → AMP + Asn-tRNA(Asn) + diphosphate  (mitochondrion)
   Genes: ODQ74940.1
   Note: Included by getModelFromHomology

7. Aspartyl-tRNA synthetase, EC 6.1.1.12
   ATP + L-aspartate + tRNA(Asp) → AMP + Asp-tRNA(Asp) + diphosphate  (cytoplasm)
   Genes: ODQ76580.1
   Note: Included by getModelFromHomology

8. cysteinyl-tRNA synthetase, EC 6.1.1.16
   ATP + L-cysteine + tRNA(Cys) → AMP + Cys-tRNA(Cys) + diphosphate  (cytoplasm)
   Genes: ODQ73602.1
   Note: Included by getModelFromHomology

9. glutaminyl-tRNA synthetase, EC 6.1.1.18
   ATP + L-glutamine + tRNA(Gln) → AMP + diphosphate + Gln-tRNA(Gln)  (cytoplasm)
   Genes: ODQ74106.1 or ODQ74286.1
   Note: Included by getModelFromHomology

10. glutamyl-tRNA synthetase, EC 6.1.1.17
   ATP + L-glutamate + tRNA(Glu) → AMP + diphosphate + Glu-tRNA(Glu)  (cytoplasm)
   Genes: ODQ74286.1
   Note: Included by getModelFromHomology

11. glutamyl-tRNA synthetase, EC 6.1.1.17
   ATP + L-glutamate + tRNA(Glu) → AMP + diphosphate + Glu-tRNA(Glu)  (mitochondrion)
   Genes: ODQ70341.1
   Note: Included by getModelFromHomology

12. glycyl-tRNA synthetase, EC 6.1.1.14
   ATP + L-glycine + tRNA(Gly) → AMP + diphosphate + Gly-tRNA(Gly)  (cytoplasm)
   Genes: ODQ75100.1
   Note: Included by getModelFromHomology

13. histidyl-tRNA synthetase, EC 6.1.1.21
   ATP + L-histidine + tRNA(His) → AMP + diphosphate + His-tRNA(His)  (cytoplasm)
   Genes: ODQ72769.1
   Note: Included by getModelFromHomology

14. histidyl-tRNA synthetase, EC 6.1.1.21
   ATP + L-histidine + tRNA(His) → AMP + diphosphate + His-tRNA(His)  (mitochondrion)
   Genes: ODQ72769.1
   Note: Included by getModelFromHomology

15. isoleucyl-tRNA synthetase, EC 6.1.1.5
   ATP + L-isoleucine + tRNA(Ile) → AMP + diphosphate + Ile-tRNA(Ile)  (cytoplasm)
   Genes: ODQ72720.1
   Note: Included by getModelFromHomology

16. isoleucyl-tRNA synthetase, EC 6.1.1.5
   ATP + L-isoleucine + tRNA(Ile) → AMP + diphosphate + Ile-tRNA(Ile)  (mitochondrion)
   Genes: ODQ73260.1
   Note: Included by getModelFromHomology

17. leucyl-tRNA synthetase, EC 6.1.1.4
   ATP + L-leucine + tRNA(Leu) → AMP + diphosphate + Leu-tRNA(Leu)  (cytoplasm)
   Genes: ODQ76128.1
   Note: Included by getModelFromHomology

18. lysyl-tRNA synthetase, EC 6.1.1.6
   ATP + L-lysine + tRNA(Lys) → AMP + diphosphate + Lys-tRNA(Lys)  (cytoplasm)
   Genes: ODQ71341.1 or ODQ72175.1
   Note: Included by getModelFromHomology

19. lysyl-tRNA synthetase, EC 6.1.1.6
   ATP + L-lysine + tRNA(Lys) → AMP + diphosphate + Lys-tRNA(Lys)  (mitochondrion)
   Genes: ODQ71341.1 or ODQ72175.1
   Note: Included by getModelFromHomology

20. methionyl-tRNA synthetase, EC 6.1.1.10
   ATP + L-methionine + tRNA(Met) → AMP + diphosphate + Met-tRNA(Met)  (cytoplasm)
   Genes: ODQ70182.1
   Note: Included by getModelFromHomology

21. methionyl-tRNA synthetase, EC 6.1.1.10
   ATP + L-methionine + tRNA(Met) → AMP + diphosphate + Met-tRNA(Met)  (mitochondrion)
   Genes: ODQ71220.1
   Note: Included by getModelFromHomology

22. phenylalanyl-tRNA synthetase, EC 6.1.1.20
   ATP + L-phenylalanine + tRNA(Phe) → AMP + diphosphate + Phe-tRNA(Phe)  (cytoplasm)
   Genes: ODQ71711.1 and ODQ73282.1
   Note: Included by getModelFromHomology

23. phenylalanyl-tRNA synthetase, EC 6.1.1.20
   ATP + L-phenylalanine + tRNA(Phe) → AMP + diphosphate + Phe-tRNA(Phe)  (mitochondrion)
   Genes: ODQ72187.1
   Note: Included by getModelFromHomology

24. prolyl-tRNA synthetase, EC 6.1.1.15
   ATP + L-proline + tRNA(Pro) → AMP + diphosphate + H+ + Pro-tRNA(Pro)  (cytoplasm)
   Genes: ODQ73071.1
   Note: Included by getModelFromHomology

25. seryl-tRNA synthetase, EC 6.1.1.11
   ATP + L-serine + tRNA(Ser) → AMP + diphosphate + Ser-tRNA(Ser)  (cytoplasm)
   Genes: ODQ76388.1 or ODQ71682.1
   Note: Included by getModelFromHomology

26. threonyl-tRNA synthetase, EC 6.1.1.3
   ATP + L-threonine + tRNA(Thr) → AMP + diphosphate + Thr-tRNA(Thr)  (cytoplasm)
   Genes: ODQ69602.1 or ODQ70116.1
   Note: Included by getModelFromHomology

27. threonyl-tRNA synthetase, EC 6.1.1.3
   ATP + L-threonine + tRNA(Thr) → AMP + diphosphate + Thr-tRNA(Thr)  (mitochondrion)
   Genes: ODQ69602.1 or ODQ70116.1
   Note: Included by getModelFromHomology

28. tryptophanyl-tRNA synthetase, EC 6.1.1.2
   ATP + L-tryptophan + tRNA(Trp) → AMP + diphosphate + Trp-tRNA(Trp)  (cytoplasm)
   Genes: ODQ68920.1
   Note: Included by getModelFromHomology

29. tryptophanyl-tRNA synthetase, EC 6.1.1.2
   ATP + L-tryptophan + tRNA(Trp) → AMP + diphosphate + Trp-tRNA(Trp)  (mitochondrion)
   Genes: ODQ71684.1
   Note: Included by getModelFromHomology

30. tyrosyl-tRNA synthetase, EC 6.1.1.1
   ATP + L-tyrosine + tRNA(Tyr) → AMP + diphosphate + Tyr-tRNA(Tyr)  (cytoplasm)
   Genes: ODQ73153.1
   Note: Included by getModelFromHomology

31. tyrosyl-tRNA synthetase, EC 6.1.1.1
   ATP + L-tyrosine + tRNA(Tyr) → AMP + diphosphate + Tyr-tRNA(Tyr)  (mitochondrion)
   Genes: ODQ72666.1
   Note: Included by getModelFromHomology

32. valyl-tRNA synthetase, EC 6.1.1.9
   ATP + L-valine + tRNA(Val) → AMP + diphosphate + Val-tRNA(Val)  (cytoplasm)
   Genes: ODQ72241.1
   Note: Included by getModelFromHomology

33. valyl-tRNA synthetase, EC 6.1.1.9
   ATP + L-valine + tRNA(Val) → AMP + diphosphate + Val-tRNA(Val)  (mitochondrion)
   Genes: ODQ72241.1
   Note: Included by getModelFromHomology

Genes: ODQ75523.1, ODQ68928.1, ODQ74224.1, ODQ72525.1, ODQ74940.1, ODQ76580.1, ODQ73602.1, ODQ74106.1, ODQ74286.1, ODQ70341.1, ODQ75100.1, ODQ72769.1, ODQ72720.1, ODQ73260.1, ODQ76128.1, ODQ71341.1, ODQ72175.1, ODQ70182.1, ODQ71220.1, ODQ71711.1, ODQ73282.1, ODQ72187.1, ODQ73071.1, ODQ76388.1, ODQ71682.1, ODQ69602.1, ODQ70116.1, ODQ68920.1, ODQ71684.1, ODQ73153.1, ODQ72666.1, ODQ72241.1

Subsystem: Aminoacyl-tRNA biosynthesis